NAD metabolism in Streptococcus agalactiae FSL S3 062
Subsystem of AGORA2 Streptococcus agalactiae FSL S3 062, a genome-scale metabolic model of Streptococcus agalactiae FSL S3 062, version 2.01. It holds 14 reactions and 17 genes.

1. NAD Kinase, EC 2.7.1.23
   ATP + NAD+ → ADP + H+ + NADP+  (cytosol)
   Genes: SAG0011_RS0101035

2. NAD kinase (dTTP), EC 2.7.1.23
   dTTP + NAD+ → dTDP + H+ + NADP+  (cytosol)
   Genes: SAG0011_RS0101035

3. nicotinamide-nucleotide adenylyltransferase, EC 2.7.7.1, 2.7.7.18
   ATP + H+ + NMN → NAD+ + Diphosphate  (cytosol)
   Genes: SAG0011_RS0107715

4. NMN phosphatase, EC 3.1.3.2
   ADP + H+ + NMN → ATP + N-Ribosylnicotinamide  (cytosol)
   Genes: SAG0011_RS0100355

5. Purine-Nucleoside Phosphorylase, EC 2.4.2.-, 2.4.2.1
   phosphate + N-Ribosylnicotinamide ⇌ H+ + Nicotinamide + alpha-D-Ribose 1-phosphate  (cytosol)
   Genes: (SAG0011_RS0103695 or SAG0011_RS0103685) or SAG0011_RS0103685 or (WP_000173385.1 or WP_017767190.1)

6. nicotinamidase, EC 3.5.1.19
   H2O + Nicotinamide → Nicotinate + Ammonium  (cytosol)
   Genes: SAG0011_RS0107650

7. NAPRTase, EC 2.4.2.11
   H+ + Nicotinate + 5-Phospho-alpha-D-ribose 1-diphosphate → Nicotinate D-ribonucleotide + Diphosphate  (cytosol)
   Genes: SAG0011_RS0108100 or WP_000276180.1

8. Nicotinate-Nucleotide Adenylyltransferase, EC 2.7.7.1, 2.7.7.18
   ATP + H+ + Nicotinate D-ribonucleotide → Deamino-NAD+ + Diphosphate  (cytosol)
   Genes: SAG0011_RS0107715 or SAG0011_RS0107715

9. NAD synthase (nh3), EC 6.3.1.5, 6.3.5.1
   ATP + Deamino-NAD+ + Ammonium → AMP + H+ + NAD+ + Diphosphate  (cytosol)
   Genes: SAG0011_RS0108105

10. Nicotinate-nucleotide dimethylbenzimidazole phosphoribosyltransferase, EC 2.4.2.21
   5,6-Dimethylbenzimidazole + Nicotinate D-ribonucleotide → N1-(5-Phospho-alpha-D-ribosyl)-5,6-dimethylbenzimidazole + H+ + Nicotinate  (cytosol)

11. nucleotide phosphatase, EC 2.4.2.1
   H+ + Nicotinate + alpha-D-Ribose 1-phosphate ⇌ Nicotinate D-ribonucleoside + phosphate  (cytosol)
   Genes: (SAG0011_RS0103685 or SAG0011_RS0103695) or (WP_017767190.1 or WP_000173385.1)

12. Nicotinate D-Ribonucleotide Phosphohydrolase, EC 3.1.3.-, 3.1.3.5
   H2O + Nicotinate D-ribonucleotide → Nicotinate D-ribonucleoside + phosphate  (cytosol)
   Genes: SAG0011_RS0102830

13. Nicotinate-Nucleotide Diphosphorylase (Carboxylating), EC 2.4.2.19
   2 H+ + 5-Phospho-alpha-D-ribose 1-diphosphate + quinolinate(2-) → CO2 + Nicotinate D-ribonucleotide + Diphosphate  (cytosol)
   Genes: QOR44_RS05425 [WP_000770389.1] or SAG0011_RS0100995

14. NADH peroxidase
   Hydrogen peroxide + H+ + NADH → 2 H2O + NAD+  (cytosol)
   Genes: (SAG0011_RS0100540 or WP_000137258.1 or SAG0011_RS0108005) or (SAG0011_RS0100540 or SAG0011_RS0108005 or WP_000137258.1)

Genes: SAG0011_RS0101035, SAG0011_RS0108105, SAG0011_RS0108100, WP_000276180.1, SAG0011_RS0107715, SAG0011_RS0100355, SAG0011_RS0107650, QOR44_RS05425, SAG0011_RS0100995, SAG0011_RS0103685, SAG0011_RS0103695, WP_017767190.1, WP_000173385.1, SAG0011_RS0100540, WP_000137258.1, SAG0011_RS0108005, SAG0011_RS0102830